KBase model GCF_000016425.1: beta-Alanine metabolism
Organism: Salinispora tropica CNB-440
6 reactions and 19 genes.
The model file names no subsystems; reactions are grouped by the subsystem or pathway that their identifiers have in BiGG, VMH, KEGG or MetaCyc, so a group may be only a fragment of its pathway.

- NAD + CoA + 3-Oxopropanoate ⇌ NADH + CO2 + Acetyl-CoA in the cytosol. 3-Oxopropanoate:NAD+ oxidoreductase (decarboxylating, CoA-acetylating) (EC 1.2.1.18, 1.2.1.27), encoded by STROP_RS14985.
- L-Alanine + 3-Oxopropanoate ⇌ Pyruvate + beta-Alanine in the cytosol. L-Alanine:3-oxopropanoate aminotransferase (EC 2.6.1.18), encoded by STROP_RS04815.
- NADH + 2 H+ + beta-Alanine ⇌ H2O + NAD + 3-Aminopropanal in the cytosol. 3-aminopropanal:NAD+ oxidoreductase (EC 1.2.1.-, 1.2.1.19, 1.2.1.3), encoded by exaC and STROP_RS00395 and STROP_RS04860 and STROP_RS14255 and STROP_RS13100 and STROP_RS04185 and STROP_RS08860 and STROP_RS04190.
- ATP + beta-Alanine + Pantoate → PPi + AMP + 2 H+ + PAN in the cytosol. (R)-Pantoate:beta-alanine ligase (AMP-forming) (EC 6.3.2.1), encoded by panC.
- 3-Hydroxypropanoyl-CoA ⇌ H2O + Acrylyl-CoA in the cytosol. 3-Hydroxypropionyl-CoA hydro-lyase (EC 4.2.1.116, 4.2.1.17), encoded by STROP_RS13280 and STROP_RS00825 and STROP_RS03575 and STROP_RS07675 and STROP_RS06075 and STROP_RS01225 and STROP_RS22455.
- L-Aspartate + H+ → CO2 + beta-Alanine in the cytosol. L-aspartate 1-carboxy-lyase (beta-alanine-forming) (EC 4.1.1.11, 4.1.1.15), encoded by panD.

Genes: STROP_RS14985, STROP_RS04815, STROP_RS13280, STROP_RS00825, STROP_RS03575, STROP_RS07675, STROP_RS06075, STROP_RS01225, STROP_RS22455, panD, exaC, STROP_RS00395, STROP_RS04860, STROP_RS14255, STROP_RS13100, STROP_RS04185, STROP_RS08860, STROP_RS04190, panC